blankName (SysBioChalmers/Yarrowia_Multifactor): Transport, ER membrane to vacuolar membrane
Organism: Yarrowia lipolytica CLIB122
14 reactions.

1. phosphatidate transport, ER membrane-vacuolar membrane
   phosphatidate [endoplasmic reticulum membrane] → phosphatidate [vacuolar membrane]

2. phosphatidate transport, ER membrane-vacuolar membrane (reversible)
   phosphatidate [vacuolar membrane] → phosphatidate [endoplasmic reticulum membrane]

3. 1-phosphatidyl-1D-myo-inositol transport, ER membrane-vacuolar membrane
   1-phosphatidyl-1D-myo-inositol [endoplasmic reticulum membrane] → 1-phosphatidyl-1D-myo-inositol [vacuolar membrane]

4. 1-phosphatidyl-1D-myo-inositol transport, ER membrane-vacuolar membrane (reversible)
   1-phosphatidyl-1D-myo-inositol [vacuolar membrane] → 1-phosphatidyl-1D-myo-inositol [endoplasmic reticulum membrane]

5. phosphatidyl-L-serine transport, ER membrane-vacuolar membrane
   phosphatidyl-L-serine [endoplasmic reticulum membrane] → phosphatidyl-L-serine [vacuolar membrane]

6. phosphatidyl-L-serine transport, ER membrane-vacuolar membrane (reversible)
   phosphatidyl-L-serine [vacuolar membrane] → phosphatidyl-L-serine [endoplasmic reticulum membrane]

7. phosphatidylethanolamine transport, vacuolar membrane-ER membrane
   phosphatidylethanolamine [vacuolar membrane] → phosphatidylethanolamine [endoplasmic reticulum membrane]

8. phosphatidylethanolamine transport, vacuolar membrane-ER membrane (reversible)
   phosphatidylethanolamine [endoplasmic reticulum membrane] → phosphatidylethanolamine [vacuolar membrane]

9. 1-phosphatidyl-1D-myo-inositol 3-phosphate transport, vacuolar membrane-ER membrane
   1-phosphatidyl-1D-myo-inositol 3-phosphate [vacuolar membrane] → 1-phosphatidyl-1D-myo-inositol 3-phosphate [endoplasmic reticulum membrane]

10. 1-phosphatidyl-1D-myo-inositol 3-phosphate transport, vacuolar membrane-ER membrane (reversible)
   1-phosphatidyl-1D-myo-inositol 3-phosphate [endoplasmic reticulum membrane] → 1-phosphatidyl-1D-myo-inositol 3-phosphate [vacuolar membrane]

11. 1-phosphatidyl-1D-myo-inositol 3-phosphate transport, vacuolar membrane-Golgi membrane
   1-phosphatidyl-1D-myo-inositol 3-phosphate [vacuolar membrane] → 1-phosphatidyl-1D-myo-inositol 3-phosphate [Golgi membrane]

12. 1-phosphatidyl-1D-myo-inositol 3-phosphate transport, vacuolar membrane-Golgi membrane (reversible)
   1-phosphatidyl-1D-myo-inositol 3-phosphate [Golgi membrane] → 1-phosphatidyl-1D-myo-inositol 3-phosphate [vacuolar membrane]

13. 1-phosphatidyl-1D-myo-inositol 3,5-bisphosphate transport, vacuolar membrane-cell envelope
   1-phosphatidyl-1D-myo-inositol 3,5-bisphosphate [vacuolar membrane] → 1-phosphatidyl-1D-myo-inositol 3,5-bisphosphate [cell envelope]

14. 1-phosphatidyl-1D-myo-inositol 3,5-bisphosphate transport, vacuolar membrane-cell envelope (reversible)
   1-phosphatidyl-1D-myo-inositol 3,5-bisphosphate [cell envelope] → 1-phosphatidyl-1D-myo-inositol 3,5-bisphosphate [vacuolar membrane]